Nitrotoluene degradation in Vibrio cholerae LMA3984-4
Subsystem of Path2Models BMID000000142366, a genome-scale metabolic model of Vibrio cholerae LMA3984-4. It holds 3 reactions and 3 genes.
The model assigns no subsystems; reactions are grouped by the KEGG pathway of their KEGG reaction, so a group may be only a fragment of its pathway. Arrows are two-way because the pipeline did not curate directions.

- H2O + 2-hydroxylamino-4,6-dinitrotoluene + 2 NAD(+) <=> 2 H(+) + 2 NADH(2-) + 2,4,6-trinitrotoluene in the intracellular. R08042 (EC 1.-.-.-), encoded by VCLMA_A0632 or VCLMA_B0427 or VCLMA_B0748.
- 2 H(+) + 2 NADH(2-) + 2,4,6-trinitrotoluene <=> 4-hydroxylamino-2,6-dinitrotoluene + H2O + 2 NAD(+) in the intracellular. R08017 (EC 1.-.-.-), encoded by VCLMA_A0632 or VCLMA_B0427 or VCLMA_B0748.
- 2 H(+) + 2,4,6-trinitrotoluene + 2 NADPH <=> 4-hydroxylamino-2,6-dinitrotoluene + H2O + 2 NADP(+) in the intracellular. R08014 (EC 1.-.-.-, 1.7.1.-), encoded by VCLMA_A0632 or VCLMA_B0427 or VCLMA_B0748.